A KEGG organism pathway
Organism: Mycoplasmopsis canis PG 14 (Prokaryotes > Bacteria > Mycoplasmatota > Mycoplasmopsis)
The steps and any description are KEGG's general ones. This genome's genes are matched to them by orthology.

[Reactions]
  2-Oxoglutarate => Succinyl-CoA. 2-Oxoglutarate + CoA + NAD+ <=> Succinyl-CoA + CO2 + NADH + H+ (R08549, EC 1.2.1.105). Catalysed by dihydrolipoyl dehydrogenase: AXW82_01810.
  2-Oxoadipate => Glutaryl-CoA. 2-Oxoadipate + CoA + NAD+ <=> Glutaryl-CoA + CO2 + NADH + H+ (R01933, EC 1.2.1.-). Catalysed by dihydrolipoyl dehydrogenase: AXW82_01810.
  Pyruvate => Acetyl-CoA. Pyruvate + CoA + NAD+ <=> Acetyl-CoA + CO2 + NADH + H+ (R00209, EC 1.2.1.104). Catalysed by dihydrolipoyl dehydrogenase: AXW82_01810.
  3-Methyl-2-oxobutanoic acid => 2-Methylpropanoyl-CoA. 3-Methyl-2-oxobutanoic acid + CoA + NAD+ <=> 2-Methylpropanoyl-CoA + CO2 + NADH + H+ (R01210, EC 1.2.1.25). Catalysed by dihydrolipoyl dehydrogenase: AXW82_01810.
  (S)-3-Methyl-2-oxopentanoic acid => (S)-2-Methylbutanoyl-CoA. (S)-3-Methyl-2-oxopentanoic acid + CoA + NAD+ <=> (S)-2-Methylbutanoyl-CoA + CO2 + NADH + H+ (R03171, EC 1.2.1.25). Catalysed by dihydrolipoyl dehydrogenase: AXW82_01810.
  4-Methyl-2-oxopentanoate => 3-Methylbutanoyl-CoA. 4-Methyl-2-oxopentanoate + CoA + NAD+ <=> 3-Methylbutanoyl-CoA + CO2 + NADH + H+ (R01651, EC 1.2.1.25). Catalysed by dihydrolipoyl dehydrogenase: AXW82_01810.

This pathway is 2-Oxocarboxylic acid metabolism - Mycoplasmopsis canis PG 14.
KEGG pathway mck01210
Class: Pathway map
